Transport, Outer Membrane Porin in an organism or community that the file does not name (part 1 of 2)
Subsystem of 140 (SBRG/bigg_models), a genome-scale metabolic model of an organism or community that the file does not name. It holds 271 reactions and 7 genes.

reaction | equation | compartment | EC | gene rule | PMID
12PPDRtex: (R)-Propane-1,2-diol transport via diffusion (extracellular to periplasm) | (R)-Propane-1,2-diol [extracellular] <=> (R)-Propane-1,2-diol [periplasm] | several | - | ECO26_0297 or ECO26_1056 or ECO26_1980 or ECO26_3142 | -
12PPDStex: (S)-Propane-1,2-diol transport via diffusion (extracellular to periplasm) | (S)-Propane-1,2-diol [extracellular] <=> (S)-Propane-1,2-diol [periplasm] | several | - | ECO26_0297 or ECO26_1056 or ECO26_1980 or ECO26_3142 | -
23CAMPtex: 23cAMP transport via diffusion (extracellular to periplasm) | 2',3'-Cyclic AMP [extracellular] <=> 2',3'-Cyclic AMP [periplasm] | several | - | ECO26_0297 or ECO26_1056 or ECO26_1980 or ECO26_3142 | -
23CCMPtex: 23cCMP transport via diffusion (extracellular to periplasm) | 2',3'-Cyclic CMP [extracellular] <=> 2',3'-Cyclic CMP [periplasm] | several | - | ECO26_0297 or ECO26_1056 or ECO26_1980 or ECO26_3142 | -
23CGMPtex: 23cGMP transport via diffusion (extracellular to periplasm) | 2',3'-Cyclic GMP [extracellular] <=> 2',3'-Cyclic GMP [periplasm] | several | - | ECO26_0297 or ECO26_1056 or ECO26_1980 or ECO26_3142 | -
23CUMPtex: 23cUMP transport via diffusion (extracellular to periplasm) | 2',3'-Cyclic UMP [extracellular] <=> 2',3'-Cyclic UMP [periplasm] | several | - | ECO26_0297 or ECO26_1056 or ECO26_1980 or ECO26_3142 | -
23DAPPAtex: 2,3-diaminopropionate transport via diffusion | 2,3-diaminopropionate [extracellular] <=> 2,3-diaminopropionate [periplasm] | several | - | ECO26_0297 or ECO26_1056 or ECO26_1980 or ECO26_3142 | -
26DAHtex: Meso-2,6-Diaminoheptanedioate transport via diffusion (extracellular to periplasm) | meso-2,6-Diaminoheptanedioate [extracellular] <=> meso-2,6-Diaminoheptanedioate [periplasm] | several | - | ECO26_0297 or ECO26_1056 or ECO26_1980 or ECO26_3142 | -
34dhpactex: Dihydroxyphenylacetaldehyde transport via diffusion (extracellular to periplasm) | 3,4-Dihydroxyphenylacetaldehyde [extracellular] <=> 3,4-Dihydroxyphenylacetaldehyde [periplasm] | several | - | ECO26_0297 or ECO26_1056 or ECO26_1980 or ECO26_3142 | -
3AMPtex: 3AMP transport via diffusion (extracellular to periplasm) | 3'-AMP [extracellular] <=> 3'-AMP [periplasm] | several | - | ECO26_0297 or ECO26_1056 or ECO26_1980 or ECO26_3142 | -
3CMPtex: 3CMP transport via diffusion (extracellular to periplasm) | 3'-cmp [extracellular] <=> 3'-cmp [periplasm] | several | - | ECO26_0297 or ECO26_1056 or ECO26_1980 or ECO26_3142 | -
3GMPtex: 3GMP transport via diffusion (extracellular to periplasm) | 3'-GMP [extracellular] <=> 3'-GMP [periplasm] | several | - | ECO26_1056 or ECO26_1980 or ECO26_3142 or ECO26_0297 | -
3HPPtex: 3-hydroxypropionate transport via diffusion (extracellular to periplasm) | 3-Hydroxypropanoate [extracellular] <=> 3-Hydroxypropanoate [periplasm] | several | - | ECO26_1980 or ECO26_1056 or ECO26_3142 or ECO26_0297 | -
3PEPTtex: LalaDgluMdap (tripeptide) transport via diffusion (extracellular to periplasm) | L-alanine-D-glutamate-meso-2,6-diaminoheptanedioate [extracellular] <=> L-alanine-D-glutamate-meso-2,6-diaminoheptanedioate [periplasm] | several | - | ECO26_0297 or ECO26_1056 or ECO26_1980 or ECO26_3142 | -
3UMPtex: 3UMP transport via diffusion (extracellular to periplasm) | 3'-UMP [extracellular] <=> 3'-UMP [periplasm] | several | - | ECO26_0297 or ECO26_1056 or ECO26_1980 or ECO26_3142 | -
4HOXPACDtex: 4-hydroxyphenylacetaldehyde transport via diffusion (extracellular to periplasm) | 4-Hydroxyphenylacetaldehyde [extracellular] <=> 4-Hydroxyphenylacetaldehyde [periplasm] | several | - | ECO26_0297 or ECO26_1056 or ECO26_1980 or ECO26_3142 | -
4PEPTtex: LalaDgluMdapDala (pentapeptide) transport via diffusion (extracellular to periplasm) | L-alanine-D-glutamate-meso-2,6-diaminoheptanedioate-D-alanine [extracellular] <=> L-alanine-D-glutamate-meso-2,6-diaminoheptanedioate-D-alanine [periplasm] | several | - | ECO26_0297 or ECO26_1056 or ECO26_1980 or ECO26_3142 | -
5DGLCNtex: 5-Dehydro-D-gluconate transport via diffusion (extracellular to periplasm) | 5-Dehydro-D-gluconate [extracellular] <=> 5-Dehydro-D-gluconate [periplasm] | several | - | ECO26_0297 or ECO26_1056 or ECO26_3142 or ECO26_1980 | -
5MTRtex: 5-Methylthio-D-ribose transport via proton diffusion (extracellular to periplasm) | 5-Methylthio-D-ribose [extracellular] <=> 5-Methylthio-D-ribose [periplasm] | several | - | ECO26_1980 or ECO26_1056 or ECO26_3142 or ECO26_0297 | -
ABUTtex: 4-aminobutyrate transport via diffusion (extracellular to periplasm) | 4-Aminobutanoate [extracellular] <=> 4-Aminobutanoate [periplasm] | several | - | ECO26_0297 or ECO26_1056 or ECO26_1980 or ECO26_3142 | -
ACACtex: Acetoacetate transport via diffusion (extracellular to periplasm) | Acetoacetate [extracellular] <=> Acetoacetate [periplasm] | several | - | ECO26_0297 or ECO26_1056 or ECO26_1980 or ECO26_3142 | -
ACALDtex: Acetaldehyde transport via diffusion (extracellular to periplasm) | Acetaldehyde [extracellular] <=> Acetaldehyde [periplasm] | several | - | ECO26_0297 or ECO26_1056 or ECO26_1980 or ECO26_3142 | -
ACGAL1Ptex: N-acetyl-D-galactosamine 1-phosphate transport via diffusion (extracellular to periplasm) | N-Acetyl-D-galactosamine 1-phosphate [extracellular] <=> N-Acetyl-D-galactosamine 1-phosphate [periplasm] | several | - | ECO26_0297 or ECO26_1056 or ECO26_1980 or ECO26_3142 | -
ACGALtex: N-acetyl-D-galactosamine transport via diffusion (extracellular to periplasm) | N-Acetyl-D-galactosamine [extracellular] <=> N-Acetyl-D-galactosamine [periplasm] | several | - | ECO26_0297 or ECO26_1056 or ECO26_1980 or ECO26_3142 | -
ACGAM1Ptex: N-acetyl-D-glucosamine 1-phosphate transport via diffusion (extracellular to periplasm) | N-Acetyl-D-glucosamine 1-phosphate [extracellular] <=> N-Acetyl-D-glucosamine 1-phosphate [periplasm] | several | - | ECO26_0297 or ECO26_1056 or ECO26_1980 or ECO26_3142 | -
ACGAtex: N-Acetyl-D-glucosamine transport via diffusion (extracellular to periplasm) | N-Acetyl-D-glucosamine [extracellular] <=> N-Acetyl-D-glucosamine [periplasm] | several | - | ECO26_0297 or ECO26_1056 or ECO26_1980 or ECO26_3142 | -
ACMANAtex: N-acetyl-D-mannosamine transport via diffusion (extracellular to periplasm) | N-Acetyl-D-mannosamine [extracellular] <=> N-Acetyl-D-mannosamine [periplasm] | several | - | ECO26_0297 or ECO26_1056 or ECO26_1980 or ECO26_3142 | -
ACMUMtex: N-acetylmuramate transport via diffusion (extracellular to periplasm) | N-Acetylmuramate [extracellular] => N-Acetylmuramate [periplasm] | several | - | ECO26_0297 or ECO26_1056 or ECO26_1980 or ECO26_3142 | -
ACSERtex: O-Acetyl-L-serine transport via diffusion (extracellular to periplasm) | O-Acetyl-L-serine [extracellular] <=> O-Acetyl-L-serine [periplasm] | several | - | ECO26_1980 or ECO26_3142 or ECO26_0297 or ECO26_1056 | -
ACtex: Acetate transport via diffusion (extracellular to periplasm) | Acetate [extracellular] <=> Acetate [periplasm] | several | - | ECO26_0297 or ECO26_1056 or ECO26_1980 or ECO26_3142 | -
ADEtex: Adenine transport via diffusion (extracellular to periplasm) | Adenine [extracellular] <=> Adenine [periplasm] | several | - | ECO26_0297 or ECO26_1056 or ECO26_1980 or ECO26_3142 | -
AGMtex: Agmatine transport via diffusion (extracellular to periplasm) | Agmatine [extracellular] <=> Agmatine [periplasm] | several | - | ECO26_0297 or ECO26_1056 or ECO26_1980 or ECO26_3142 | -
AKGtex: Alpha-ketoglutarate transport via diffusion (extracellular to periplasm) | 2-Oxoglutarate [extracellular] <=> 2-Oxoglutarate [periplasm] | several | - | ECO26_0297 or ECO26_1056 or ECO26_1980 or ECO26_3142 | -
ALAALAtex: D-alanyl-D-alanine (DalaDala) transport via diffusion (extracellular to periplasm) | D-Alanyl-D-alanine [extracellular] <=> D-Alanyl-D-alanine [periplasm] | several | - | ECO26_0297 or ECO26_1056 or ECO26_1980 or ECO26_3142 | -
ALAtex: L-alanine transport via diffusion (extracellular to periplasm) | L-Alanine [extracellular] <=> L-Alanine [periplasm] | several | - | ECO26_0297 or ECO26_1056 or ECO26_1980 or ECO26_3142 | -
ALLTNtex: Allantoin transport via diffusion (extracellular to periplasm) | Allantoin [extracellular] <=> Allantoin [periplasm] | several | - | ECO26_0297 or ECO26_1056 or ECO26_1980 or ECO26_3142 | -
ALLtex: Allose transport via diffusion (extracellular to periplasm) | D-Allose [extracellular] <=> D-Allose [periplasm] | several | - | ECO26_0297 or ECO26_1056 or ECO26_1980 or ECO26_3142 | -
AMPtex: AMP transport via diffusion (extracellular to periplasm) | AMP [extracellular] <=> AMP [periplasm] | several | - | ECO26_3142 or ECO26_1056 or ECO26_1980 or ECO26_0297 | -
ANHGMtex: GlcNAc-anhMurNAc transport via diffusion (extracellular to periplasm) | N-Acetyl-D-glucosamine(anhydrous)N-Acetylmuramic acid [extracellular] <=> N-Acetyl-D-glucosamine(anhydrous)N-Acetylmuramic acid [periplasm] | several | - | ECO26_0297 or ECO26_1056 or ECO26_1980 or ECO26_3142 | -
ARBTtex: Arbutin transport via diffusion (extracellular to periplasm) | Arbutin [extracellular] => Arbutin [periplasm] | several | - | ECO26_3142 or ECO26_1980 or ECO26_0297 or ECO26_1056 | -
ARBtex: L-arabinose transport via diffusion (extracellular to periplasm) | L-Arabinose [extracellular] <=> L-Arabinose [periplasm] | several | - | ECO26_0297 or ECO26_1056 or ECO26_1980 or ECO26_3142 | -
ARGtex: L-arginine transport via diffusion (extracellular to periplasm) | L-Arginine [extracellular] <=> L-Arginine [periplasm] | several | - | ECO26_0297 or ECO26_1056 or ECO26_1980 or ECO26_3142 | -
ASCBtex: L-ascorbate transport via diffusion (extracellular to periplasm) | L-Ascorbate [extracellular] <=> L-Ascorbate [periplasm] | several | - | ECO26_0297 or ECO26_1056 or ECO26_1980 or ECO26_3142 | -
ASNtex: L-asparagine transport via diffusion (extracellular to periplasm) | L-Asparagine [extracellular] <=> L-Asparagine [periplasm] | several | - | ECO26_0297 or ECO26_1056 or ECO26_1980 or ECO26_3142 | -
ASO3tex: Arsenite transport via diffusion (extracellular to periplasm) | arsenite [extracellular] <=> arsenite [periplasm] | several | - | ECO26_0297 or ECO26_1056 or ECO26_1980 or ECO26_3142 | -
ASPtex: L-aspartate transport via diffusion (extracellular to periplasm) | L-Aspartate [extracellular] <=> L-Aspartate [periplasm] | several | - | ECO26_0297 or ECO26_1056 or ECO26_1980 or ECO26_3142 | -
BALAtex: Beta-alanine transport via diffusion (extracellular to periplasm) | beta-Alanine [extracellular] <=> beta-Alanine [periplasm] | several | - | ECO26_0297 or ECO26_1056 or ECO26_1980 or ECO26_3142 | -
BTNtex: Biotin transport via diffusion (extracellular to periplasm) | Biotin [extracellular] <=> Biotin [periplasm] | several | - | ECO26_3142 or ECO26_1980 or ECO26_0297 or ECO26_1056 | -
BUTSO3tex: Butanesulfonate transport via diffusion (extracellular to periplasm) | butanesulfonate [extracellular] <=> butanesulfonate [periplasm] | several | - | ECO26_0297 or ECO26_1056 or ECO26_1980 or ECO26_3142 | -
BUTtex: Butyrate transport via diffusion (extracellular to periplasm) | Butyrate (n-C4:0) [extracellular] <=> Butyrate (n-C4:0) [periplasm] | several | - | ECO26_0297 or ECO26_1056 or ECO26_1980 or ECO26_3142 | -
CA2tex: Calcium (Ca+2) transport via diffusion (extracellular to periplasm) | Calcium [extracellular] <=> Calcium [periplasm] | several | 3.6.3.8 | ECO26_0297 or ECO26_1056 or ECO26_1980 or ECO26_3142 | -
CD2tex: Cadmium (Cd+2) transport via diffusion (extracellular to periplasm) | Cadmium [extracellular] <=> Cadmium [periplasm] | several | - | ECO26_0297 or ECO26_1056 or ECO26_1980 or ECO26_3142 | -
CGLYtex: L-Cysteinylglycine transport via diffusion (extracellular to periplasm) | Cys-Gly [extracellular] <=> Cys-Gly [periplasm] | several | - | ECO26_0297 or ECO26_1056 or ECO26_1980 or ECO26_3142 | -
CHLtex: Choline transport via diffusion (extracellular to periplasm) | Choline [extracellular] <=> Choline [periplasm] | several | - | ECO26_0297 or ECO26_1056 or ECO26_1980 or ECO26_3142 | -
CHTBStex: Chitobiose transport via diffusion (extracellular to periplasm) | N,N'-diacetylchitobiose [extracellular] <=> N,N'-diacetylchitobiose [periplasm] | several | - | ECO26_3142 or ECO26_1056 or ECO26_1980 or ECO26_0297 | -
CITtex: Citrate transport via diffusion (extracellular to periplasm) | Citrate [extracellular] <=> Citrate [periplasm] | several | - | ECO26_0297 or ECO26_1056 or ECO26_1980 or ECO26_3142 | -
CLtex: Chloride (Cl-1) transport via diffusion (extracellular to periplasm) | Chloride [extracellular] <=> Chloride [periplasm] | several | - | ECO26_0297 or ECO26_1056 or ECO26_1980 or ECO26_3142 | -
CMPtex: CMP transport via diffusion (extracellular to periplasm) | CMP [extracellular] <=> CMP [periplasm] | several | - | ECO26_0297 or ECO26_1056 or ECO26_1980 or ECO26_3142 | -
CMtex: Chloramphenicol transport via diffusion (extracellular to periplasm) | Chloramphenicol [extracellular] <=> Chloramphenicol [periplasm] | several | - | ECO26_1980 or ECO26_3142 or ECO26_1056 or ECO26_0297 | -
CO2tex: CO2 transport via diffusion (extracellular to periplasm) | CO2 [extracellular] <=> CO2 [periplasm] | several | - | ECO26_0297 or ECO26_1056 or ECO26_1980 or ECO26_3142 | -
COBALT2tex: Cobalt (Co+2) transport via diffusion (extracellular to periplasm) | Co2+ [extracellular] <=> Co2+ [periplasm] | several | - | ECO26_0297 or ECO26_1056 or ECO26_1980 or ECO26_3142 | -
CRNDtex: D-carnitine transport via diffusion (extracellular to periplasm) | D-Carnitine [extracellular] <=> D-Carnitine [periplasm] | several | - | ECO26_1980 or ECO26_3142 or ECO26_1056 or ECO26_0297 | -
CRNtex: L-carnitine transport via diffusion (extracellular to periplasm) | L-Carnitine [extracellular] <=> L-Carnitine [periplasm] | several | - | ECO26_0297 or ECO26_1056 or ECO26_1980 or ECO26_3142 | -
CSNtex: Cytosine transport via diffusion (extracellular to periplasm) | Cytosine [extracellular] <=> Cytosine [periplasm] | several | - | ECO26_0297 or ECO26_1056 or ECO26_1980 or ECO26_3142 | -
CU2tex: Copper (Cu+2) transport via diffusion (extracellular to periplasm) | Cu2+ [extracellular] <=> Cu2+ [periplasm] | several | - | ECO26_3142 or ECO26_0297 or ECO26_1056 or ECO26_1980 | -
CUtex: Copper (Cu+1) transport via diffusion (extracellular to periplasm) | Cu+ [extracellular] <=> Cu+ [periplasm] | several | - | ECO26_0297 or ECO26_1056 or ECO26_1980 or ECO26_3142 | -
CYANtex: Cyanide transport via diffusion (extracellular to periplasm) | Hydrogen cyanide [extracellular] <=> Hydrogen cyanide [periplasm] | several | - | ECO26_0297 or ECO26_1056 or ECO26_1980 or ECO26_3142 | -
CYNTtex: Cyanate transport via diffusion (extracellular to periplasm) | Cyanate [extracellular] <=> Cyanate [periplasm] | several | - | ECO26_0297 or ECO26_1056 or ECO26_1980 or ECO26_3142 | -
CYSDtex: D-cysteine transport via diffusion (extracellular to periplasm) | D-Cysteine [extracellular] <=> D-Cysteine [periplasm] | several | - | ECO26_0297 or ECO26_1056 or ECO26_1980 or ECO26_3142 | -
CYStex: L-cysteine transport via diffusion (extracellular to periplasm) | L-Cysteine [extracellular] <=> L-Cysteine [periplasm] | several | - | ECO26_0297 or ECO26_1056 or ECO26_1980 or ECO26_3142 | -
CYTDtex: Cytidine transport via diffusion (extracellular to periplasm) | Cytidine [extracellular] <=> Cytidine [periplasm] | several | - | ECO26_0297 or ECO26_1056 or ECO26_1980 or ECO26_3142 | -
D-LACtex | D-Lactate [extracellular] <=> D-Lactate [periplasm] | several | - | ECO26_0297 or ECO26_1056 or ECO26_1980 or ECO26_3142 | -
DALAtex: D-Alanine transport via diffusion (extracellular to periplasm) | D-Alanine [extracellular] <=> D-Alanine [periplasm] | several | - | ECO26_0297 or ECO26_1056 or ECO26_1980 or ECO26_3142 | -
DAMPtex: DAMP transport via diffusion (extracellular to periplasm) | dAMP [extracellular] <=> dAMP [periplasm] | several | - | ECO26_0297 or ECO26_1056 or ECO26_1980 or ECO26_3142 | -
DAPtex: 1,5-Diaminopentane transport via diffusion (extracellular to periplasm) | 1,5-Diaminopentane [extracellular] <=> 1,5-Diaminopentane [periplasm] | several | - | ECO26_0297 or ECO26_1056 or ECO26_1980 or ECO26_3142 | -
DCAtex: Decanoate transport via diffusion (extracellular to periplasm) | Decanoate (n-C10:0) [extracellular] <=> Decanoate (n-C10:0) [periplasm] | several | - | ECO26_0297 or ECO26_1056 or ECO26_1980 or ECO26_3142 | -
DCMPtex: DCMP transport via diffusion (extracellular to periplasm) | dCMP [extracellular] <=> dCMP [periplasm] | several | - | ECO26_0297 or ECO26_1056 or ECO26_1980 or ECO26_3142 | -
DDGLCNtex: 2-dehydro-3-deoxy-D-gluconate transport via diffusion (extracellular to periplasm) | 2-Dehydro-3-deoxy-D-gluconate [extracellular] <=> 2-Dehydro-3-deoxy-D-gluconate [periplasm] | several | - | ECO26_1056 or ECO26_1980 or ECO26_3142 or ECO26_0297 | -
DGMPtex: DGMP transport via diffusion (extracellular to periplasm) | dGMP [extracellular] <=> dGMP [periplasm] | several | - | ECO26_0297 or ECO26_1056 or ECO26_1980 or ECO26_3142 | -
DGSNtex: Deoxyguanosine transport via diffusion (extracellular to periplasm) | Deoxyguanosine [extracellular] <=> Deoxyguanosine [periplasm] | several | - | ECO26_0297 or ECO26_1056 or ECO26_1980 or ECO26_3142 | -
DHAtex: Dihydroxyacetone transport via diffusion (extracellular to periplasm) | Dihydroxyacetone [extracellular] <=> Dihydroxyacetone [periplasm] | several | - | ECO26_0297 or ECO26_1056 or ECO26_1980 or ECO26_3142 | -
DIMPtex: DIMP transport via diffusion (extracellular to periplasm) | dIMP [extracellular] <=> dIMP [periplasm] | several | - | ECO26_0297 or ECO26_1056 or ECO26_1980 or ECO26_3142 | -
DINStex: Deoxyinosine transport via diffusion (extracellular to periplasm) | Deoxyinosine [extracellular] <=> Deoxyinosine [periplasm] | several | - | ECO26_0297 or ECO26_1056 or ECO26_1980 or ECO26_3142 | -
DMSOtex: Dimethyl sulfoxide transport via diffusion (extracellular to periplasm) | Dimethyl sulfoxide [extracellular] <=> Dimethyl sulfoxide [periplasm] | several | - | ECO26_0297 or ECO26_1056 or ECO26_1980 or ECO26_3142 | -
DMStex: Dimethyl sulfide transport via diffusion (extracellular to periplasm) | Dimethyl sulfide [extracellular] <=> Dimethyl sulfide [periplasm] | several | - | ECO26_0297 or ECO26_1056 or ECO26_1980 or ECO26_3142 | -
DOPAtex: Dopamine transport via diffusion (extracellular to periplasm) | Dopamine [extracellular] <=> Dopamine [periplasm] | several | - | ECO26_0297 or ECO26_1056 or ECO26_1980 or ECO26_3142 | -
DOXRBCNtex: Doxorubicin transport via diffusion (extracellular to periplasm) | doxorubicin [extracellular] <=> doxorubicin [periplasm] | several | - | ECO26_1980 or ECO26_3142 or ECO26_1056 or ECO26_0297 | -
DSERtex: D-serine transport via diffusion (extracellular to periplasm) | D-Serine [extracellular] <=> D-Serine [periplasm] | several | - | ECO26_0297 or ECO26_1056 or ECO26_1980 or ECO26_3142 | -
DTMPtex: DTMP transport via diffusion (extracellular to periplasm) | dTMP [extracellular] <=> dTMP [periplasm] | several | - | ECO26_0297 or ECO26_1056 or ECO26_1980 or ECO26_3142 | -
DUMPtex: DUMP transport via diffusion (extracellular to periplasm) | dUMP [extracellular] <=> dUMP [periplasm] | several | - | ECO26_0297 or ECO26_1056 or ECO26_1980 or ECO26_3142 | -
ETHAtex: Ethanolamine transport via diffusion (extracellular) | Ethanolamine [extracellular] <=> Ethanolamine [periplasm] | several | - | ECO26_0297 or ECO26_1056 or ECO26_1980 or ECO26_3142 | -
ETHSO3tex: Ethanesulfonate transport via diffusion (extracellular to periplasm) | ethanesulfonate [extracellular] <=> ethanesulfonate [periplasm] | several | - | ECO26_0297 or ECO26_1056 or ECO26_1980 or ECO26_3142 | -
ETOHtex: Ethanol transport via diffusion (extracellular to periplasm) | Ethanol [extracellular] <=> Ethanol [periplasm] | several | - | ECO26_0297 or ECO26_1056 or ECO26_1980 or ECO26_3142 | -
F6Ptex: Fructose 6-phosphate transport via diffusion (extracellular to periplasm) | D-Fructose 6-phosphate [extracellular] <=> D-Fructose 6-phosphate [periplasm] | several | - | ECO26_0297 or ECO26_1056 or ECO26_1980 or ECO26_3142 | -
FALDtex: Formaldehyde transport via diffusion (extracellular to periplasm) | Formaldehyde [extracellular] <=> Formaldehyde [periplasm] | several | - | ECO26_0297 or ECO26_1056 or ECO26_1980 or ECO26_3142 | -
FE2tex: Iron (II) transport via diffusion (extracellular to periplasm) | Fe2+ [extracellular] <=> Fe2+ [periplasm] | several | - | ECO26_0297 or ECO26_1056 or ECO26_1980 or ECO26_3142 | -
FE3tex: Iron (III) transport via diffusion (extracellular to periplasm) | Fe3+ [extracellular] <=> Fe3+ [periplasm] | several | - | ECO26_0297 or ECO26_1056 or ECO26_1980 or ECO26_3142 | -
FORtex: Formate transport via diffusion (extracellular to periplasm) | Formate [extracellular] <=> Formate [periplasm] | several | - | ECO26_0297 or ECO26_1056 or ECO26_1980 or ECO26_3142 | -
FRULYStex: Fructoselysine transporter via diffusion (extracellular) | fructoselysine [extracellular] <=> fructoselysine [periplasm] | several | - | ECO26_0297 or ECO26_1056 or ECO26_1980 or ECO26_3142 | -
FRUURtex: D-fructuronate transport via diffusion (extracellular) | D-Fructuronate [extracellular] <=> D-Fructuronate [periplasm] | several | - | ECO26_0297 or ECO26_1056 or ECO26_1980 or ECO26_3142 | -
FRUtex: D-fructose transport via diffusion (extracellular to periplasm) | D-Fructose [extracellular] <=> D-Fructose [periplasm] | several | - | ECO26_0297 or ECO26_1056 or ECO26_1980 or ECO26_3142 | -
FUCtex: L-fucose transport via diffusion (extracellular to periplasm) | L-Fucose [extracellular] <=> L-Fucose [periplasm] | several | - | ECO26_0297 or ECO26_1056 or ECO26_1980 or ECO26_3142 | -
FUMtex: Fumarate transport via diffusion (extracellular to periplasm) | Fumarate [extracellular] <=> Fumarate [periplasm] | several | - | ECO26_0297 or ECO26_1056 or ECO26_1980 or ECO26_3142 | -
FUSAtex: Fusidic acid transport via diffusion (extracellular to periplasm) | fusidic acid [extracellular] <=> fusidic acid [periplasm] | several | - | ECO26_1980 or ECO26_3142 or ECO26_1056 or ECO26_0297 | -
G1Ptex: D-glucose 1-phosphate transport via diffusion | D-Glucose 1-phosphate [extracellular] <=> D-Glucose 1-phosphate [periplasm] | several | - | ECO26_0297 or ECO26_1056 or ECO26_1980 or ECO26_3142 | -
G3PCtex: Glycero-3-phosphocholine transport via diffusion (extracellular to periplasm) | sn-Glycero-3-phosphocholine [extracellular] <=> sn-Glycero-3-phosphocholine [periplasm] | several | - | ECO26_0297 or ECO26_1056 or ECO26_1980 or ECO26_3142 | -
G3PEtex: Glycero-3-phosphoethanolamine transport via diffusion (extracellular to periplasm) | sn-Glycero-3-phosphoethanolamine [extracellular] <=> sn-Glycero-3-phosphoethanolamine [periplasm] | several | - | ECO26_1056 or ECO26_1980 or ECO26_3142 or ECO26_0297 | -
G3PGtex: Glycerophoglycerol transport via diffusion (extracellular to periplasm) | Glycerophosphoglycerol [extracellular] <=> Glycerophosphoglycerol [periplasm] | several | - | ECO26_0297 or ECO26_1056 or ECO26_1980 or ECO26_3142 | -
G3PItex: Glycero-3-phospho-1-inositol transport via diffusion (extracellular to periplasm) | sn-Glycero-3-phospho-1-inositol [extracellular] <=> sn-Glycero-3-phospho-1-inositol [periplasm] | several | - | ECO26_0297 or ECO26_1056 or ECO26_1980 or ECO26_3142 | -
G3PStex: Glycerophosphserine transport via diffusion (extracellular to periplasm) | Glycerophosphoserine [extracellular] <=> Glycerophosphoserine [periplasm] | several | - | ECO26_0297 or ECO26_1056 or ECO26_1980 or ECO26_3142 | -
G6Ptex: Glucose 6-phosphate transport via diffusion (extracellular to periplasm) | D-Glucose 6-phosphate [extracellular] <=> D-Glucose 6-phosphate [periplasm] | several | - | ECO26_0297 or ECO26_1056 or ECO26_1980 or ECO26_3142 | -
GAL1Ptex: D-galactose 1-phosphate transport via diffusion (extracellular to periplasm) | alpha-D-Galactose 1-phosphate [extracellular] <=> alpha-D-Galactose 1-phosphate [periplasm] | several | - | ECO26_0297 or ECO26_1056 or ECO26_1980 or ECO26_3142 | -
GALBDtex: Beta D-galactose transport via diffusion (extracellular to periplasm) | beta D-Galactose [extracellular] <=> beta D-Galactose [periplasm] | several | - | ECO26_0297 or ECO26_1056 or ECO26_1980 or ECO26_3142 | -
GALCTNLtex: L-galactonate transport via diffusion (extracellular to periplasm) | L-Galactonate [extracellular] <=> L-Galactonate [periplasm] | several | - | ECO26_3142 or ECO26_1980 or ECO26_1056 or ECO26_0297 | -
GALCTNtex: D-galactonate transport via diffusion (extracellular to periplasm) | D-Galactonate [extracellular] <=> D-Galactonate [periplasm] | several | - | ECO26_0297 or ECO26_1056 or ECO26_1980 or ECO26_3142 | -
GALCTtex: D-galactarte transport via diffusion (extracellular to periplasm) | D-Galactarate [extracellular] <=> D-Galactarate [periplasm] | several | - | ECO26_0297 or ECO26_1056 or ECO26_1980 or ECO26_3142 | -
GALTtex: Galactitol transport via diffusion (extracellular to periplasm) | Galactitol [extracellular] <=> Galactitol [periplasm] | several | - | ECO26_0297 or ECO26_1056 or ECO26_1980 or ECO26_3142 | -
GALURtex: D-galacturonate transport via diffusion (extracellular to periplasm) | D-Galacturonate [extracellular] <=> D-Galacturonate [periplasm] | several | - | ECO26_0297 or ECO26_1056 or ECO26_1980 or ECO26_3142 | -
GALtex: D-galactose transport via diffusion (extracellular to periplasm) | D-Galactose [extracellular] <=> D-Galactose [periplasm] | several | - | ECO26_0297 or ECO26_1056 or ECO26_1980 or ECO26_3142 | -
GAMAN6Ptex: D-glucosamine 6-phosphate transport via diffusion (extracellular to periplasm) | D-Glucosamine 6-phosphate [extracellular] <=> D-Glucosamine 6-phosphate [periplasm] | several | - | ECO26_0297 or ECO26_1056 or ECO26_1980 or ECO26_3142 | -
GAMtex: D-glucosamine transport via diffusion (extracellular to periplasm) | D-Glucosamine [extracellular] <=> D-Glucosamine [periplasm] | several | - | ECO26_0297 or ECO26_1056 or ECO26_1980 or ECO26_3142 | -
GBBTNtex: Gamma-butyrobetaine transport via diffusion (extracellular to periplasm) | gamma-butyrobetaine [extracellular] <=> gamma-butyrobetaine [periplasm] | several | - | ECO26_0297 or ECO26_1056 or ECO26_1980 or ECO26_3142 | -
GDPtex: GDP transport via diffusion (extracellular to periplasm) | GDP [extracellular] <=> GDP [periplasm] | several | - | ECO26_1980 or ECO26_3142 or ECO26_1056 or ECO26_0297 | -
GLCNtex: D-gluconate transport via diffusion (extracellular to periplasm) | D-Gluconate [extracellular] <=> D-Gluconate [periplasm] | several | - | ECO26_0297 or ECO26_1056 or ECO26_1980 or ECO26_3142 | -
GLCRtex: D-glucarate transport via diffusion (extracellular to periplasm) | D-Glucarate [extracellular] <=> D-Glucarate [periplasm] | several | - | ECO26_0297 or ECO26_1056 or ECO26_1980 or ECO26_3142 | -
GLCUR1Ptex: D-glucuronate 1-phosphate transport via diffusion (extracellular to periplasm) | D-Glucuronate 1-phosphate [extracellular] <=> D-Glucuronate 1-phosphate [periplasm] | several | - | ECO26_0297 or ECO26_1056 or ECO26_1980 or ECO26_3142 | -
GLCURtex: D-glucuronat transport via diffusion (extracellular to periplasm) | D-Glucuronate [extracellular] <=> D-Glucuronate [periplasm] | several | - | ECO26_0297 or ECO26_1056 or ECO26_1980 or ECO26_3142 | -
GLCtex: Glucose transport via diffusion (extracellular to periplasm) | D-Glucose [extracellular] <=> D-Glucose [periplasm] | several | - | ECO26_0297 or ECO26_1056 or ECO26_1980 or ECO26_3142 | -
GLNtex: L-glutamine transport via diffusion (extracellular to periplasm) | L-Glutamine [extracellular] <=> L-Glutamine [periplasm] | several | - | ECO26_0297 or ECO26_1056 or ECO26_1980 or ECO26_3142 | -
GLUtex: L-glutamate transport via diffusion (extracellular to periplasm) | L-Glutamate [extracellular] <=> L-Glutamate [periplasm] | several | - | ECO26_0297 or ECO26_1056 or ECO26_1980 or ECO26_3142 | -
GLYALDtex: Glyceraldehyde transport via diffusion (extracellular to periplasm) | D-Glyceraldehyde [extracellular] <=> D-Glyceraldehyde [periplasm] | several | - | ECO26_0297 or ECO26_1056 or ECO26_1980 or ECO26_3142 | -
GLYBtex: Glycine betaine transport via diffusion (extracellular to periplasm) | Glycine betaine [extracellular] <=> Glycine betaine [periplasm] | several | - | ECO26_0297 or ECO26_1056 or ECO26_1980 or ECO26_3142 | -
GLYC2Ptex: Glycerol-2-phosphate transport via diffusion (extracellular to periplasm) | Glycerol 2-phosphate [extracellular] <=> Glycerol 2-phosphate [periplasm] | several | - | ECO26_3142 or ECO26_0297 or ECO26_1056 or ECO26_1980 | -